# O-Antigen nucleotide sugar biosynthesis - Vibrio coralliilyticus OCN014
KEGG pathway vct00541
Organism: Vibrio coralliilyticus OCN014 (Prokaryotes > Bacteria > other Gammaproteobacteria > Vibrio)
The steps and any description are KEGG's general ones. This genome's genes are matched to them by orthology.
Only part of this genome's gene assignments is listed here.
Class: Metabolism > Glycan biosynthesis and metabolism

[UDP-ManNAcA biosynthesis, UDP-GlcNAc => UDP-ManNAcA (module M01014, complete in this genome)]
(1) UDP-N-acetyl-alpha-D-glucosamine <=> UDP-N-acetyl-D-mannosamine (R00420, EC 5.1.3.14). Catalysed by UDP-N-acetylglucosamine 2-epimerase (non-hydrolysing): JV59_34140.
(2) UDP-N-acetyl-D-mannosamine => UDP-N-acetyl-D-mannosaminouronate. UDP-N-acetyl-D-mannosamine + 2 NAD+ + H2O <=> UDP-N-acetyl-D-mannosaminouronate + 2 NADH + 2 H+ (R03317, EC 1.1.1.336). Catalysed by UDP-N-acetyl-D-mannosaminuronic acid dehydrogenase: JV59_16470.

[Further reactions]
- UDP-glucose => UDP-glucuronate. UDP-glucose + H2O + 2 NAD+ <=> UDP-glucuronate + 2 NADH + 2 H+ (R00286, EC 1.1.1.22). Catalysed by UDPglucose 6-dehydrogenase: JV59_17255.
- Sedoheptulose 7-phosphate <=> D-glycero-beta-D-manno-Heptose 7-phosphate (R05645, EC 5.3.1.28). Catalysed by D-sedoheptulose 7-phosphate isomerase: gmhA (JV59_26965).
- 3-Deoxy-D-manno-octulosonate => CMP-3-deoxy-D-manno-octulosonate. CTP + 3-Deoxy-D-manno-octulosonate <=> Diphosphate + CMP-3-deoxy-D-manno-octulosonate (R03351, EC 2.7.7.38). Catalysed by 3-deoxy-manno-octulosonate cytidylyltransferase (CMP-KDO synthetase): JV59_33810.
- Sedoheptulose 7-phosphate <=> D-glycero-alpha-D-manno-Heptose 7-phosphate (R09769, EC 5.3.1.28). Catalysed by D-sedoheptulose 7-phosphate isomerase: gmhA.
- N-Acetyl-alpha-D-glucosamine 1-phosphate => UDP-N-acetyl-alpha-D-glucosamine. UTP + N-Acetyl-alpha-D-glucosamine 1-phosphate <=> Diphosphate + UDP-N-acetyl-alpha-D-glucosamine (R00416, EC 2.7.7.23). Catalysed by bifunctional UDP-N-acetylglucosamine pyrophosphorylase / glucosamine-1-phosphate N-acetyltransferase: glmU (JV59_39350).

[Modules complete in this genome]
- ADP-LDmanHep biosynthesis, sedoheptulose-7P => ADP-LDmanHep (M00064)
- UDP-ManNAcA biosynthesis, UDP-GlcNAc => UDP-ManNAcA (M01014)
